A KEGG organism pathway
Organism: Streptococcus ilei I-G2 (Prokaryotes > Bacteria > Bacilli > Streptococcus)
Genes are placed on KEGG's reference pathway by orthology. The organism may not use every step.

## Reaction sequence 1 (genes listed for only part of it)
1) Pyruvate => (R)-2-Methylmalate. Reaction R07399. No gene is listed for this step.
2) (R)-2-Methylmalate <=> 2-Methylmaleate. (R)-2-Methylmalate <=> 2-Methylmaleate + H2O (R03896, EC 4.2.1.35). Catalysed by 3-isopropylmalate/(R)-2-methylmalate dehydratase large subunit: N596_02115; 3-isopropylmalate/(R)-2-methylmalate dehydratase small subunit: N596_02120.
3) 2-Methylmaleate <=> D-erythro-3-Methylmalate. 2-Methylmaleate + H2O <=> D-erythro-3-Methylmalate (R03898, EC 4.2.1.35). Catalysed by 3-isopropylmalate/(R)-2-methylmalate dehydratase large subunit: N596_02115; 3-isopropylmalate/(R)-2-methylmalate dehydratase small subunit: N596_02120.
4) D-erythro-3-Methylmalate <=> 2-Oxobutanoate. 2-Oxobutanoate + CO2 + NADH + H+ <=> D-erythro-3-Methylmalate + NAD+ (R00994, EC 1.1.1.85). Catalysed by 3-isopropylmalate dehydrogenase: N596_02105.

## Further reactions
* Pyruvate => (S)-2-Acetolactate. (S)-2-Acetolactate + CO2 <=> 2 Pyruvate (R00226, EC 2.2.1.6). Catalysed by acetolactate synthase I/II/III large subunit: N596_09140; acetolactate synthase I/III small subunit: N596_09145.
* (S)-2-Acetolactate => (R)-Acetoin. (S)-2-Acetolactate <=> (R)-Acetoin + CO2 (R02948, EC 4.1.1.5). Catalysed by acetolactate decarboxylase: N596_04140.

Name of this pathway: C5-Branched dibasic acid metabolism - Streptococcus ilei I-G2
KEGG pathway sig00660
Class: Metabolism > Carbohydrate metabolism
